One subsystem of Lactobacillus plantarum strain 2003wt genome assembly (Tjmoutinho/Lactobacillus), a genome-scale metabolic model of Lactiplantibacillus plantarum: 9 reactions and 11 genes.
The model file names no subsystems; reactions are grouped by the subsystem or pathway that their identifiers have in BiGG, VMH, KEGG or MetaCyc, so a group may be only a fragment of its pathway.

1. ATP:(R)-mevalonate 5-phosphotransferase, EC 2.7.1.36
   ATP + Mevalonic acid ⇌ ADP + H+ + 5-phosphomevalonate  (cytosol)
   Genes: 1590_._550_._peg_._2644 or 1590_._550_._peg_._3308

2. ATP:(R)-5-phosphomevalonate phosphotransferase, EC 2.7.4.2
   ATP + H+ + 5-phosphomevalonate ⇌ ADP + 5-diphosphomevalonate  (cytosol)
   Genes: 1590_._550_._peg_._2646

3. ATP:(R)-5-diphosphomevalonate carboxy-lyase (adding ATP; isopentenyl-diphosphate-forming), EC 4.1.1.33
   ATP + 5-diphosphomevalonate → ADP + Phosphate + CO2 + Isopentenyldiphosphate  (cytosol)
   Genes: 1590_._550_._peg_._2645

4. trans,trans-Farnesyl-diphosphate:isopentenyl-diphosphate farnesyltranstransferase, EC 2.5.1.29
   Isopentenyldiphosphate + Farnesyldiphosphate → PPi + H+ + Geranylgeranyl diphosphate  (cytosol)
   Genes: (1590_._550_._peg_._3076 or 1590_._550_._peg_._732) or 1590_._550_._peg_._733

5. Isopentenyl-diphosphate delta3-delta2-isomerase, EC 5.3.3.2
   Isopentenyldiphosphate ⇌ DMAPP  (cytosol)
   Genes: 1590_._550_._peg_._2647

6. Dimethylallyl-diphosphate:isopentenyl-diphosphate, EC 2.5.1.1
   Isopentenyldiphosphate + DMAPP → PPi + H+ + Geranyldiphosphate  (cytosol)
   Genes: 1590_._550_._peg_._2967

7. Geranyl-diphosphate:isopentenyl-diphosphate geranyltrans-transferase, EC 2.5.1.10
   Isopentenyldiphosphate + Geranyldiphosphate → PPi + H+ + Farnesyldiphosphate  (cytosol)
   Genes: 1590_._550_._peg_._2967 or 1590_._550_._peg_._2967

8. Undecaprenyl diphosphate synthase, EC 2.5.1.31
   8 Isopentenyldiphosphate + Farnesyldiphosphate ⇌ 8 PPi + 8 H+ + Bactoprenyl diphosphate  (cytosol)
   Genes: 1590_._550_._peg_._1772

9. (R)-Mevalonate:NAD+ oxidoreductase (CoA-acetylating), EC 1.1.1.88
   2 NAD + CoA + Mevalonic acid ⇌ 2 NADH + 2 H+ + HMG-CoA  (cytosol)
   Genes: 1590_._550_._peg_._1039

Subsystem: Terpenoid backbone biosynthesis